Universal-model-MNXref-balanced (pwendering/COMMIT): Reactions with no subsystem (part 47 of 79)
Organism: an organism or community that the file does not name
21233 reactions.

- O-(pantetheine-4'-phosphoryl)-L-serine residue + CO2 + O-(S-3-oxoeicosanoylpantetheine-4'-phosphoryl)-L-serine residue <-> H(+) + O-(S-malonylpantetheine-4'-phosphoryl)-L-serine residue + O-(S-octadecanoylpantetheine-4'-phosphoryl)-L-serine residue in the cytosol. MNXR128714_c, no gene assigned.
- a phosphatidylglycerol + CoA <-> an acyl-CoA + 1-acyl-sn-glycero-3-phosphoglycerol in the cytosol. MNXR112488_c, no gene assigned.
- CoA + a 1,2-diglyceride <-> a 2-acylglycerol + an acyl-CoA in the cytosol. MNXR115019_c, no gene assigned.
- H(+) + a 2-acyl-sn-glycerol 3-phosphate + ADP <-> ATP + a 2-acylglycerol in the cytosol. MNXR107709_c, no gene assigned.
- a triacylglycerol + a 2-acylglycerol <-> 2 a 1,2-diacyl-sn-glycerol in the cytosol. MNXR117517_c, no gene assigned.
- H(+) + CMP + phosphatidyl-N-methylethanolamine <-> CDP-N-methylethanolamine(1-) + a 1,2-diacyl-sn-glycerol in the cytosol. MNXR123651_c, no gene assigned.
- H(+) + CMP + 1,2-diacyl-sn-glycero-3-phospho-N-methylethanolamine <-> CDP-N-methylethanolamine(1-) + a 1,2-diacyl-sn-glycerol in the cytosol. MNXR126687_c, no gene assigned.
- CDP-N,N-dimethylethanolamine + a 1,2-diacyl-sn-glycerol <-> H(+) + CMP + phosphatidyldi-N-methylethanolamine_tomerge in the cytosol. MNXR123662_c, no gene assigned.
- H(+) + a 1,2-diacyl-sn-glycerol + a long-chain fatty acid <-> H2O + a triacylglycerol in the cytosol. MNXR124736_c, no gene assigned.
- H(+) + a fatty acid + a 1,2-diglyceride <-> H2O + a triacylglycerol in the cytosol. MNXR124068_c, no gene assigned.
- a triacylglycerol + a 1-acyl-sn-glycero-3-phosphoethanolamine <-> a 1,2-diacyl-sn-glycero-3-phosphoethanolamine + a 1,2-diacyl-sn-glycerol in the cytosol. MNXR126566_c, no gene assigned.
- a 1,2-diacyl-sn-glycero-3-phosphoethanolamine + a 2-acylglycerol <-> a 1,2-diacyl-sn-glycerol + a 1-acyl-sn-glycero-3-phosphoethanolamine in the cytosol. MNXR126568_c, no gene assigned.
- H(+) + a 2-acylglycerol + a long-chain fatty acid <-> H2O + a 1,2-diacyl-sn-glycerol in the cytosol. MNXR124737_c, no gene assigned.
- a 1,2-diacyl-sn-glycero-3-phosphocholine + H2O <-> H(+) + phosphocholine + a 1,2-diacyl-sn-glycerol in the cytosol. MNXR125608_c, no gene assigned.
- H(+) + Sphings + phosphocholine <-> H2O + Spc hs in the cytosol. MNXR104451_c, no gene assigned.
- an N-acyl-sphingosylphosphorylcholine + H2O <-> H(+) + a sphingosine ceramide + phosphocholine in the cytosol. MNXR119218_c, no gene assigned.
- a sphingosine ceramide + D-aldohexose <-> H2O + Glycosyl-N-acylsphingosine in the cytosol. MNXR115949_c, no gene assigned.
- a sphingosine ceramide + UDP-D-glucose <-> H(+) + UDP + beta-D-glucosyl-(11')-N-acylsphing-4-enine in the cytosol. MNXR143767_c, no gene assigned.
- beta-D-glucosyl-(11')-N-acylsphing-4-enine + alpha-D-galactose <-> H2O + beta-D-galactosyl-(1->4)-beta-D-glucosyl-(11)-N-acylsphing-4-enine in the cytosol. MNXR128746_c, no gene assigned.
- H(+) + adenosine 3',5'-bisphosphate + beta-D-3-sulfogalactosyl-(1->4)-beta-D-glucosyl-(11')-N-acylsphing-4-enine <-> beta-D-galactosyl-(1->4)-beta-D-glucosyl-(11)-N-acylsphing-4-enine + 3'-phosphoadenylyl sulfate in the cytosol. MNXR127805_c, no gene assigned.
- H(+) + UDP + N-acetyl-beta-D-galactosaminyl-(1->4)-beta-D-galactosyl-(1->4)-beta-D-glucosyl-(11')-N-acylsphing-4-enine <-> beta-D-galactosyl-(1->4)-beta-D-glucosyl-(11)-N-acylsphing-4-enine + UDP-N-acetyl-alpha-D-galactosamine in the cytosol. MNXR128682_c, no gene assigned.
- N-acetyl-beta-D-galactosamine + beta-D-galactosyl-(1->4)-beta-D-glucosyl-(11)-N-acylsphing-4-enine <-> H2O + N-acetyl-beta-D-galactosaminyl-(1->4)-beta-D-galactosyl-(1->4)-beta-D-glucosyl-(11')-N-acylsphing-4-enine in the cytosol. MNXR128808_c, no gene assigned.
- beta-D-galactose + D-glucosyl-N-acylsphingosine <-> H2O + beta-D-galactosyl-(1->4)-beta-D-glucosyl-(11)-N-acylsphing-4-enine in the cytosol. MNXR134360_c, no gene assigned.
- D-Galactosyl-D-galactosyl-D-glucosyl-N-acylsphingosine + H2O <-> beta-D-galactosyl-(1->4)-beta-D-glucosyl-(11)-N-acylsphing-4-enine + alpha-D-galactose in the cytosol. MNXR134368_c, no gene assigned.
- N-acetyl-beta-D-galactosaminyl-(1->4)-[alpha-N-acetylneuraminosyl-(2->3)]-beta-D-galactosyl-(1->4)-beta-D-glucosyl-(11')-N-(octadecanoyl)-sphing-4-enine + alpha-D-galactose <-> H2O + alpha-N-acetylneuraminosyl-(2->3)-[beta-D-galactosyl-(1->3)-N-acetyl-beta-D-galactosaminyl-(1->4)]-beta-D-galactosyl-(1->4)-beta-D-glucosyl-(11')-N-(octadecanoyl)-sphing-4-enine in the cytosol. MNXR128743_c, no gene assigned.
- N-acetyl-beta-D-galactosaminyl-(1->4)-[alpha-N-acetylneuraminosyl-(2->3)]-beta-D-galactosyl-(1->4)-beta-D-glucosyl-(11')-N-(octadecanoyl)-sphing-4-enine + UDP-alpha-D-galactose <-> H(+) + UDP + alpha-N-acetylneuraminosyl-(2->3)-[beta-D-galactosyl-(1->3)-N-acetyl-beta-D-galactosaminyl-(1->4)]-beta-D-galactosyl-(1->4)-beta-D-glucosyl-(11')-N-(octadecanoyl)-sphing-4-enine in the cytosol. MNXR115904_c, no gene assigned.
- CMP-N-acetyl-beta-neuraminate + beta-D-galactosyl-(1->3)-N-acetyl-beta-D-galactosaminyl-(1->4)-beta-D-galactosyl-(1->4)-beta-D-glucosyl-(11')-N-(octadecanoyl)-sphing-4-enine <-> H(+) + alpha-N-acetylneuraminosyl-(2->3)-[beta-D-galactosyl-(1->3)-N-acetyl-beta-D-galactosaminyl-(1->4)]-beta-D-galactosyl-(1->4)-beta-D-glucosyl-(11')-N-(octadecanoyl)-sphing-4-enine + CMP in the cytosol. MNXR127814_c, no gene assigned.
- beta-D-galactosyl-(1->3)-N-acetyl-beta-D-galactosaminyl-(1->4)-[alpha-N-acetylneuraminosyl-(2->8)-alpha-N-acetylneuraminosyl-(2->3)]-beta-D-galactosyl-(1->4)-beta-D-glucosyl-(11')-N-(octadecanoyl)-sphing-4-enine + H2O <-> N-acetylneuraminate + alpha-N-acetylneuraminosyl-(2->3)-[beta-D-galactosyl-(1->3)-N-acetyl-beta-D-galactosaminyl-(1->4)]-beta-D-galactosyl-(1->4)-beta-D-glucosyl-(11')-N-(octadecanoyl)-sphing-4-enine in the cytosol. MNXR128761_c, no gene assigned.
- N-acetyl-alpha-neuraminosyl-(2->3)-beta-D-galactosyl-(11')-N-acylsphing-4-enine + H2O <-> N-acetylneuraminate + an N-acyl-beta-D-galactosyl-sphing-4-enine in the cytosol. MNXR108595_c, no gene assigned.
- alpha-N-acetylneuraminosyl-(2->3)-beta-D-galactosyl-(1->3)-N-acetyl-beta-D-galactosaminyl-(1->4)-[alpha-N-acetylneuraminosyl-(2->8)-alpha-N-acetylneuraminosyl-(2->3)]-beta-D-galactosyl-(1->4)-beta-D-glucosyl-(11')-ceramide + H2O <-> beta-D-galactosyl-(1->3)-N-acetyl-beta-D-galactosaminyl-(1->4)-[alpha-N-acetylneuraminosyl-(2->8)-alpha-N-acetylneuraminosyl-(2->3)]-beta-D-galactosyl-(1->4)-beta-D-glucosyl-(11')-ceramide + N-acetylneuraminate in the cytosol. MNXR128715_c, no gene assigned.
- alpha-N-acetylneuraminosyl-(2->3)-[beta-D-galactosyl-(1->3)-N-acetyl-beta-D-galactosaminyl-(1->4)]-beta-D-galactosyl-(1->4)-beta-D-glucosyl-(11')-ceramide + N-acetylneuraminate <-> beta-D-galactosyl-(1->3)-N-acetyl-beta-D-galactosaminyl-(1->4)-[alpha-N-acetylneuraminosyl-(2->8)-alpha-N-acetylneuraminosyl-(2->3)]-beta-D-galactosyl-(1->4)-beta-D-glucosyl-(11')-ceramide + H2O in the cytosol. MNXR128721_c, no gene assigned.
- CMP-N-acetyl-beta-neuraminate + beta-D-galactosyl-(1->3)-N-acetyl-beta-D-galactosaminyl-(1->4)-[alpha-N-acetylneuraminosyl-(2->8)-alpha-N-acetylneuraminosyl-(2->3)]-beta-D-galactosyl-(1->4)-beta-D-glucosyl-(11')-ceramide <-> H(+) + alpha-N-acetylneuraminosyl-(2->3)-beta-D-galactosyl-(1->3)-N-acetyl-beta-D-galactosaminyl-(1->4)-[alpha-N-acetylneuraminosyl-(2->8)-alpha-N-acetylneuraminosyl-(2->3)]-beta-D-galactosyl-(1->4)-beta-D-glucosyl-(11')-ceramide + CMP in the cytosol. MNXR128769_c, no gene assigned.
- CMP-N-acetyl-beta-neuraminate + alpha-N-acetylneuraminosyl-(2->3)-beta-D-galactosyl-(1->3)-N-acetyl-beta-D-galactosaminyl-(1->4)-[alpha-N-acetylneuraminosyl-(2->8)-alpha-N-acetylneuraminosyl-(2->3)]-beta-D-galactosyl-(1->4)-beta-D-glucosyl-(11')-ceramide <-> H(+) + alpha-N-acetylneuraminosyl-(2->8)-alpha-N-acetylneuraminosyl-(2->3)-beta-D-galactosyl-(1->3)-N-acetyl-beta-D-galactosaminyl-(1->4)-[alpha-N-acetylneuraminosyl-(2->8)-alpha-N-acetylneuraminosyl-(2->3)]-beta-D-galactosyl-(1->4)-beta-D-glucosyl-(11')-ceramide + CMP in the cytosol. MNXR128898_c, no gene assigned.
- N-acetyl-beta-D-galactosaminyl-(1->4)-[alpha-N-acetylneuraminyl-(2->8)-alpha-N-acetylneuraminyl-(2->3)]-beta-D-galactosyl-(1->4)-beta-D-glucosyl-(11)-ceramide + UDP-alpha-D-galactose <-> H(+) + beta-D-galactosyl-(1->3)-N-acetyl-beta-D-galactosaminyl-(1->4)-[alpha-N-acetylneuraminosyl-(2->8)-alpha-N-acetylneuraminosyl-(2->3)]-beta-D-galactosyl-(1->4)-beta-D-glucosyl-(11')-ceramide + UDP in the cytosol. MNXR128772_c, no gene assigned.
- beta-D-galactosyl-(1->3)-N-acetyl-beta-D-galactosaminyl-(1->4)-[alpha-N-acetylneuraminosyl-(2->8)-alpha-N-acetylneuraminosyl-(2->3)]-beta-D-galactosyl-(1->4)-beta-D-glucosyl-(11')-ceramide + GDP-beta-L-fucose <-> H(+) + alpha-L-fucosyl-(1->2)-beta-D-galactosyl-(1->3)-N-acetyl-beta-D-galactosaminyl-(1->4)-[alpha-N-acetylneuraminosyl-(2->8)-alpha-N-acetylneuraminosyl-(2->3)]-beta-D-galactosyl-(1->4)-beta-D-glucosyl-(11')-ceramide + GDP in the cytosol. MNXR128783_c, no gene assigned.
- alpha-N-acetylneuraminosyl-(2->3)-beta-D-galactosyl-(1->3)-N-acetyl-beta-D-galactosaminyl-(1->4)-[alpha-N-acetylneuraminosyl-(2->3)]-beta-D-galactosyl-(1->4)-beta-D-glucosyl-(11')-ceramide + H2O <-> alpha-N-acetylneuraminosyl-(2->3)-[beta-D-galactosyl-(1->3)-N-acetyl-beta-D-galactosaminyl-(1->4)]-beta-D-galactosyl-(1->4)-beta-D-glucosyl-(11')-ceramide + N-acetylneuraminate in the cytosol. MNXR128716_c, no gene assigned.
- alpha-N-acetylneuraminosyl-(2->3)-[beta-D-galactosyl-(1->3)-N-acetyl-beta-D-galactosaminyl-(1->4)]-beta-D-galactosyl-(1->4)-beta-D-glucosyl-(11')-ceramide + H2O <-> beta-D-galactosyl-(1->3)-N-acetyl-beta-D-galactosaminyl-(1->4)-beta-D-galactosyl-(1->4)-beta-D-glucosyl-(11')-ceramide + N-acetylneuraminate in the cytosol. MNXR128720_c, no gene assigned.
- CMP-N-acetyl-beta-neuraminate + beta-D-galactosyl-(1->3)-N-acetyl-beta-D-galactosaminyl-(1->4)-beta-D-galactosyl-(1->4)-beta-D-glucosyl-(11')-ceramide <-> H(+) + alpha-N-acetylneuraminosyl-(2->3)-beta-D-galactosyl-(1->3)-N-acetyl-beta-D-galactosaminyl-(1->4)-beta-D-galactosyl-(1->4)-beta-D-glucosyl-(11')-ceramide + CMP in the cytosol. MNXR128770_c, no gene assigned.
- CMP-N-acetyl-beta-neuraminate + alpha-N-acetylneuraminosyl-(2->3)-beta-D-galactosyl-(1->3)-N-acetyl-beta-D-galactosaminyl-(1->4)-beta-D-galactosyl-(1->4)-beta-D-glucosyl-(11')-ceramide <-> H(+) + alpha-N-acetylneuraminosyl-(2->3)-beta-D-galactosyl-(1->3)-[alpha-N-acetylneuraminosyl-(2->6)]-N-acetyl-beta-D-galactosaminyl-(1->4)-beta-D-galactosyl-(1->4)-beta-D-glucosyl-(11')-ceramide + CMP in the cytosol. MNXR128781_c, no gene assigned.
- alpha-N-acetylneuraminosyl-(2->3)-beta-D-galactosyl-(1->3)-N-acetyl-beta-D-galactosaminyl-(1->4)-beta-D-galactosyl-(1->4)-beta-D-glucosyl-(11')-ceramide + H2O <-> beta-D-galactosyl-(1->3)-N-acetyl-beta-D-galactosaminyl-(1->4)-beta-D-galactosyl-(1->4)-beta-D-glucosyl-(11')-ceramide + N-acetylneuraminate in the cytosol. MNXR128811_c, no gene assigned.
- beta-D-galactosyl-(1->3)-N-acetyl-beta-D-galactosaminyl-(1->4)-beta-D-galactosyl-(1->4)-beta-D-glucosyl-(11')-ceramide + GDP-beta-L-fucose <-> H(+) + alpha-L-fucosyl-(1->2)-beta-D-galactosyl-(1->3)-N-acetyl-beta-D-galactosaminyl-(1->4)-beta-D-galactosyl-(1->4)-beta-D-glucosyl-(11')-ceramide + GDP in the cytosol. MNXR128782_c, no gene assigned.
- N-acetyl-beta-D-galactosaminyl-(1->4)-[alpha-N-acetylneuraminosyl-(2->3)]-beta-D-galactosyl-(1->4)-beta-D-glucosyl-(11')-N-(octadecanoyl)-sphing-4-enine + H2O <-> N-acetylneuraminate + N-acetyl-beta-D-galactosaminyl-(1->4)-beta-D-galactosyl-(1->4)-beta-D-glucosyl-(11')-N-(octadecanoyl)-sphing-4-enine in the cytosol. MNXR128728_c, no gene assigned.
- alpha-N-acetylneuraminyl-(2->3)-beta-D-galactosyl-(1->4)-beta-D-glucosyl-(11)-ceramide + N-acetylneuraminate <-> alpha-N-acetylneuraminyl-(2->8)-alpha-N-acetylneuraminyl-(2->3)-beta-D-galactosyl-(1->4)-beta-D-glucosyl-(11)-ceramide + H2O in the cytosol. MNXR128755_c, no gene assigned.
- alpha-N-acetylneuraminyl-(2->8)-alpha-N-acetylneuraminyl-(2->3)-beta-D-galactosyl-(1->4)-beta-D-glucosyl-(11)-ceramide + UDP-N-acetyl-alpha-D-galactosamine <-> H(+) + N-acetyl-beta-D-galactosaminyl-(1->4)-[alpha-N-acetylneuraminyl-(2->8)-alpha-N-acetylneuraminyl-(2->3)]-beta-D-galactosyl-(1->4)-beta-D-glucosyl-(11)-ceramide + UDP in the cytosol. MNXR127998_c, no gene assigned.
- alpha-N-acetylneuraminyl-(2->3)-beta-D-galactosyl-(1->4)-beta-D-glucosyl-(11)-ceramide + CMP-N-acetyl-beta-neuraminate <-> H(+) + alpha-N-acetylneuraminyl-(2->8)-alpha-N-acetylneuraminyl-(2->3)-beta-D-galactosyl-(1->4)-beta-D-glucosyl-(11)-ceramide + CMP in the cytosol. MNXR128777_c, no gene assigned.
- N-acetylneuraminate + alpha-N-acetylneuraminosyl-(2->3)-beta-D-galactosyl-(1->4)-beta-D-glucosyl-(11)-N-acylsphing-4-enine <-> H2O + alpha-N-acetylneuraminosyl-(2->8)-alpha-N-acetylneuraminosyl-(2->3)-beta-D-galactosyl-(1->4)-beta-D-glucosyl-(11')-N-acylsphing-4-enine in the cytosol. MNXR128756_c, no gene assigned.
- alpha-N-acetylneuraminosyl-(2->8)-alpha-N-acetylneuraminosyl-(2->3)-beta-D-galactosyl-(1->3)-N-acetyl-beta-D-galactosaminyl-(1->4)-[alpha-N-acetylneuraminosyl-(2->8)-alpha-N-acetylneuraminosyl-(2->3)]-beta-D-galactosyl-(1->4)-beta-D-glucosyl-(11')-N-(octadecanoyl)-sphing-4-enine + H2O <-> N-acetylneuraminate + alpha-N-acetylneuraminosyl-(2->3)-beta-D-galactosyl-(1->3)-N-acetyl-beta-D-galactosaminyl-(1->4)-[alpha-N-acetylneuraminosyl-(2->8)-alpha-N-acetylneuraminosyl-(2->3)]-beta-D-galactosyl-(1->4)-beta-D-glucosyl-(11')-N-(octadecanoyl)-sphing-4-enine in the cytosol. MNXR128759_c, no gene assigned.
- beta-D-galactosyl-(1->3)-N-acetyl-beta-D-galactosaminyl-(1->4)-[alpha-N-acetylneuraminosyl-(2->8)-alpha-N-acetylneuraminosyl-(2->3)]-beta-D-galactosyl-(1->4)-beta-D-glucosyl-(11')-N-(octadecanoyl)-sphing-4-enine + N-acetylneuraminate <-> H2O + alpha-N-acetylneuraminosyl-(2->3)-beta-D-galactosyl-(1->3)-N-acetyl-beta-D-galactosaminyl-(1->4)-[alpha-N-acetylneuraminosyl-(2->8)-alpha-N-acetylneuraminosyl-(2->3)]-beta-D-galactosyl-(1->4)-beta-D-glucosyl-(11')-N-(octadecanoyl)-sphing-4-enine in the cytosol. MNXR128760_c, no gene assigned.
- alpha-N-acetylneuraminyl-(2->3)-beta-D-galactosyl-(1->4)-beta-D-glucosyl-(11)-N-(octadecanoyl)-sphing-4-enine + N-acetylneuraminate <-> H2O + alpha-N-acetylneuraminyl-(2->8)-alpha-N-acetylneuraminyl-(2->3)-beta-D-galactosyl-(1->4)-beta-D-glucosyl-(11)-N-(octadecanoyl)-sphing-4-enine in the cytosol. MNXR128763_c, no gene assigned.
- N-acetyl-beta-D-galactosaminyl-(1->4)-[alpha-N-acetylneuraminyl-(2->3)]-beta-D-galactosyl-(1->4)-beta-D-glucosyl-(11)-ceramide + H2O <-> N-acetyl-beta-D-galactosaminyl-(1->4)-beta-D-galactosyl-(1->4)-beta-D-glucosyl-(11')-ceramide + N-acetylneuraminate in the cytosol. MNXR128764_c, no gene assigned.
- N-acetylneuraminate + beta-D-galactosyl-(1->3)-N-acetyl-beta-D-galactosaminyl-(1->4)-beta-D-galactosyl-(1->4)-beta-D-glucosyl-(11')-N-acylsphing-4-enine <-> H2O + alpha-N-acetylneuraminosyl-(2->3)-beta-D-galactosyl-(1->3)-N-acetyl-beta-D-galactosaminyl-(1->4)-beta-D-galactosyl-(1->4)-beta-D-glucosyl-(11')-N-acylsphing-4-enine in the cytosol. MNXR128812_c, no gene assigned.
- CMP-N-acetyl-beta-neuraminate + beta-D-galactosyl-(1->3)-N-acetyl-beta-D-galactosaminyl-(1->4)-beta-D-galactosyl-(1->4)-beta-D-glucosyl-(11')-N-acylsphing-4-enine <-> H(+) + CMP + alpha-N-acetylneuraminosyl-(2->3)-beta-D-galactosyl-(1->3)-N-acetyl-beta-D-galactosaminyl-(1->4)-beta-D-galactosyl-(1->4)-beta-D-glucosyl-(11')-N-acylsphing-4-enine in the cytosol. MNXR109963_c, no gene assigned.
- alpha-N-acetylneuraminosyl-(2->3)-beta-D-galactosyl-(1->3)-N-acetyl-beta-D-galactosaminyl-(1->4)-[alpha-N-acetylneuraminosyl-(2->3)]-beta-D-galactosyl-(1->4)-beta-D-glucosyl-(11')-ceramide + N-acetylneuraminate <-> alpha-N-acetylneuraminosyl-(2->8)-alpha-N-acetylneuraminosyl-(2->3)-beta-D-galactosyl-(1->3)-N-acetyl-beta-D-galactosaminyl-(1->4)-[alpha-N-acetylneuraminosyl-(2->3)]-beta-D-galactosyl-(1->4)-beta-D-glucosyl-(11')-ceramide + H2O in the cytosol. MNXR128813_c, no gene assigned.
- CMP-N-acetyl-beta-neuraminate + alpha-N-acetylneuraminosyl-(2->3)-beta-D-galactosyl-(1->3)-N-acetyl-beta-D-galactosaminyl-(1->4)-[alpha-N-acetylneuraminosyl-(2->3)]-beta-D-galactosyl-(1->4)-beta-D-glucosyl-(11')-ceramide <-> H(+) + alpha-N-acetylneuraminosyl-(2->8)-alpha-N-acetylneuraminosyl-(2->3)-beta-D-galactosyl-(1->3)-N-acetyl-beta-D-galactosaminyl-(1->4)-[alpha-N-acetylneuraminosyl-(2->3)]-beta-D-galactosyl-(1->4)-beta-D-glucosyl-(11')-ceramide + CMP in the cytosol. MNXR128893_c, no gene assigned.
- alpha-N-acetylneuraminosyl-(2->3)-beta-D-galactosyl-(1->3)-N-acetyl-beta-D-galactosaminyl-(1->4)-[alpha-N-acetylneuraminosyl-(2->8)-alpha-N-acetylneuraminosyl-(2->8)-alpha-N-acetylneuraminosyl-(2->3)]-beta-D-galactosyl-(1->4)-beta-D-glucosyl-(11')-ceramide + N-acetylneuraminate <-> alpha-N-acetylneuraminosyl-(2->8)-alpha-N-acetylneuraminosyl-(2->3)-beta-D-galactosyl-(1->3)-N-acetyl-beta-D-galactosaminyl-(1->4)-[alpha-N-acetylneuraminosyl-(2->8)-alpha-N-acetylneuraminosyl-(2->8)-alpha-N-acetylneuraminosyl-(2->3)]-beta-D-galactosyl-(1->4)-beta-D-glucosyl-(11')-ceramide + H2O in the cytosol. MNXR128824_c, no gene assigned.
- 2'-(4-Methylumbelliferyl)-alpha-D-N-acetylneuraminic acid + H2O <-> N-acetylneuraminate + 4-methylumbelliferone in the cytosol. MNXR133919_c, no gene assigned.
- N-acetylneuraminate <-> N-acetyl-alpha-neuraminate in the cytosol. MNXR143683_c, no gene assigned.
- N-acetylneuraminate <-> pyruvate + N-acetyl-beta-D-mannosamine in the cytosol. MNXR143937_c, no gene assigned.
- pyruvate + glyoxylate <-> L-4-hydroxy-2-oxoglutarate in the cytosol. MNXR113640_c, no gene assigned.
- pyruvate + L-glyceraldehyde <-> 2-dehydro-3-deoxy-L-galactonate in the cytosol. MNXR113881_c, no gene assigned.
- H2O + 2-dehydro-3-deoxy-L-galactonate <-> L-galactonate in the cytosol. MNXR113863_c, no gene assigned.
- L-galactono-1,4-lactone + H2O <-> H(+) + L-galactonate in the cytosol. MNXR111274_c, no gene assigned.
- H(+) + NADH + D-galactupyranuronate <-> L-galactonate + NAD(+) in the cytosol. MNXR113894_c, no gene assigned.
- H(+) + NADPH + aldehydo-D-galacturonate <-> NADP(+) + L-galactonate in the cytosol. MNXR116740_c, no gene assigned.
- 10,11-epoxy-3-geranylgeranylindole + H2O + NADP(+) <-> H(+) + 3-geranylgeranylindole + O2 + NADPH in the cytosol. MNXR113705_c, no gene assigned.
- beta-10-hydroxy-12-demethyl-11,12-dehydropaspaline + H2O + NADP(+) <-> H(+) + 12-Demethyl-11,12-dehydropaspaline + O2 + NADPH in the cytosol. MNXR113710_c, no gene assigned.
- terpendole I + 3 H2O + 3 NADP(+) <-> 3 H(+) + 12-Demethyl-11,12-dehydropaspaline + 3 O2 + 3 NADPH in the cytosol. MNXR113726_c, no gene assigned.
- 13-desoxypaxilline + 2 H2O + NADP(+) <-> H(+) + beta-10-hydroxy-12-demethyl-11,12-dehydropaspaline + O2 + NADPH in the cytosol. MNXR113711_c, no gene assigned.
- H(+) + 13-desoxypaxilline + O2 + NADPH <-> H2O + NADP(+) + Paxilline in the cytosol. MNXR113712_c, no gene assigned.
- paspalicine + 2 H2O + NADP(+) <-> H(+) + 13-desoxypaxilline + O2 + NADPH in the cytosol. MNXR113714_c, no gene assigned.
- paspalinine + H2O + NADP(+) <-> H(+) + paspalicine + O2 + NADPH in the cytosol. MNXR113715_c, no gene assigned.
- terpendole I + H2O + NADP(+) <-> H(+) + 13-Desoxyterpendole I + O2 + NADPH in the cytosol. MNXR113717_c, no gene assigned.
- lolitriol + 4 H2O + 3 NADP(+) <-> 3 H(+) + 20,21-diprenylterpendole I + 3 O2 + 3 NADPH in the cytosol. MNXR113718_c, no gene assigned.
- lolitrem B + 2 H2O + NADP(+) <-> H(+) + lolitrem E + O2 + NADPH in the cytosol. MNXR113719_c, no gene assigned.
- terpendole C + 2 H2O + NADP(+) <-> H(+) + terpendole J + O2 + NADPH in the cytosol. MNXR113728_c, no gene assigned.
- (S)-versiconol + NADP(+) <-> H(+) + NADPH + (2S-3S)-versiconal hemiacetal in the cytosol. MNXR113742_c, no gene assigned.
- H(+) + acetate + (2S-3S)-versiconal hemiacetal <-> H2O + (2S,3S)-versiconal hemiacetal acetate in the cytosol. MNXR113743_c, no gene assigned.
- H2O + versicolorin B <-> (2S-3S)-versiconal hemiacetal in the cytosol. MNXR113744_c, no gene assigned.
- 12alpha,13alpha-dihydroxyfumitremorgin C + 2 H2O + 2 NADP(+) <-> 2 H(+) + fumitremorgin C + 2 O2 + 2 NADPH in the cytosol. MNXR113756_c, no gene assigned.
- H(+) + 2'-dehydrokanamycin A + NADPH <-> NADP(+) + kanamycin A in the cytosol. MNXR113759_c, no gene assigned.
- H(+) + kanamycin A 3'-phosphate(2+) + ADP <-> ATP + kanamycin A in the cytosol. MNXR107219_c, no gene assigned.
- H(+) + UDP + kanamycin A <-> UDP-alpha-D-kanosamine + 2'-deamino-2'-hydroxyneamine in the cytosol. MNXR113766_c, no gene assigned.
- paromamine + UDP-alpha-D-kanosamine <-> H(+) + UDP + kanamycin C in the cytosol. MNXR113768_c, no gene assigned.
- 6'-Oxokanamycin C + H2O2 <-> O2 + kanamycin C in the cytosol. MNXR114566_c, no gene assigned.
- H(+) + UDP + kanamycin X <-> UDP-alpha-D-kanosamine + 2'-deamino-2'-hydroxyparomamine in the cytosol. MNXR113769_c, no gene assigned.
- Nebramine + UDP-alpha-D-kanosamine <-> H(+) + UDP + tobramycin in the cytosol. MNXR114576_c, no gene assigned.
- carbamoyl adenylate + tobramycin <-> H(+) + AMP + nebramycin 5' in the cytosol. MNXR113874_c, no gene assigned.
- carbamoyl phosphate + H2O + ATP + tobramycin <-> H(+) + diphosphate + AMP + nebramycin 5' + phosphate in the cytosol. MNXR114083_c, no gene assigned.
- H(+) + tobramycin 2''-phosphate + GDP <-> GTP + tobramycin in the cytosol. MNXR120334_c, no gene assigned.
- H(+) + CoA + N3'-Acetyltobramycin <-> acetyl-CoA + tobramycin in the cytosol. MNXR130528_c, no gene assigned.
- CoA + 5-N-acetylardeemin <-> ardeemin + acetyl-CoA in the cytosol. MNXR119599_c, no gene assigned.
- 2 CoA + acetoacetyl-[acyl-carrier protein] + CO2 <-> H(+) + acetyl-CoA + malonyl-CoA + holo-[acyl-carrier protein] in the cytosol. MNXR119640_c, no gene assigned.
- CoA + acetyl-andilesin A <-> andilesin A + acetyl-CoA in the cytosol. MNXR119838_c, no gene assigned.
- 3-(4-hydroxyphenyl)pyruvate + H2O + acetyl-CoA <-> H(+) + 2-(4-hydroxybenzyl)-malate + CoA in the cytosol. MNXR120131_c, no gene assigned.
- 2-(4-hydroxybenzyl)-malate <-> 3-(4-hydroxybenzyl)-malate in the cytosol. MNXR120132_c, no gene assigned.
- NADH + CO2 + 4-(4-hydroxyphenyl)-2-oxobutanoate <-> 3-(4-hydroxybenzyl)-malate + NAD(+) in the cytosol. MNXR120133_c, no gene assigned.
- 2 H(+) + 2 NADH + (-)-matairesinol <-> 2 NAD(+) + (-)-secoisolariciresinol in the cytosol. MNXR113498_c, no gene assigned.
- H(+) + NADH + acryloyl-CoA <-> NAD(+) + propanoyl-CoA in the cytosol. MNXR113527_c, no gene assigned.
- CoA + 3alpha,7alpha,12alpha-trihydroxy-24-oxo-5beta-cholestan-26-oyl-CoA <-> choloyl-CoA + propanoyl-CoA in the cytosol. MNXR108369_c, no gene assigned.
- deoxycholoyl-CoA + cholate <-> choloyl-CoA + deoxycholate in the cytosol. MNXR110970_c, no gene assigned.
- H(+) + CoA + cholate <-> H2O + choloyl-CoA in the cytosol. MNXR110971_c, no gene assigned.
- lithocholyl-CoA + cholate <-> choloyl-CoA + lithocholate in the cytosol. MNXR114832_c, no gene assigned.
- H(+) + NADH + 3-oxo-choloyl-CoA <-> choloyl-CoA + NAD(+) in the cytosol. MNXR115732_c, no gene assigned.
- 2 H(+) + choloyl-4'-phosphopantetheine + adenosine 3',5'-bisphosphate <-> H2O + choloyl-CoA in the cytosol. MNXR129021_c, no gene assigned.
- H(+) + NADH + 6,8-dimethyl-6,7-didehydroergoline <-> NAD(+) + festuclavine in the cytosol. MNXR113529_c, no gene assigned.
- H(+) + NADH + a 2-oxo carboxylate <-> a (2S)-2-hydroxycarboxylate + NAD(+) in the cytosol. MNXR113554_c, no gene assigned.
- H(+) + a 2-oxo carboxylate + NADPH <-> a (2S)-2-hydroxycarboxylate + NADP(+) in the cytosol. MNXR114102_c, no gene assigned.
- 2 H(+) + a (2S)-2-hydroxycarboxylate + a halide <-> H2O + (R)-2-Haloacid in the cytosol. MNXR139519_c, no gene assigned.
- 2 H(+) + a halide + an (R)-2-hydroxycarboxylate <-> H2O + (R)-2-Haloacid in the cytosol. MNXR139521_c, no gene assigned.
- 2 H(+) + a (2S)-2-hydroxycarboxylate + a halide <-> H2O + (S)-2-Haloacid in the cytosol. MNXR139520_c, no gene assigned.
- 2 H(+) + a halide + an (R)-2-hydroxycarboxylate <-> H2O + (S)-2-Haloacid in the cytosol. MNXR139227_c, no gene assigned.
- (S)-2-chloropropanoate + NADP(+) <-> H(+) + 2-chloroacrylate + NADPH in the cytosol. MNXR113760_c, no gene assigned.
- 2-chloroacrylate + H2O <-> 2-chloro-2-hydroxypropanoate in the cytosol. MNXR119167_c, no gene assigned.
- 2-chloro-2-hydroxypropanoate <-> H(+) + pyruvate + chloride in the cytosol. MNXR119168_c, no gene assigned.
- 2,4-didehydro-3-deoxy-L-rhamnonate + H2O <-> H(+) + (S)-lactate + pyruvate in the cytosol. MNXR114011_c, no gene assigned.
- CO2 + (S)-lactate <-> H(+) + (S)-malate in the cytosol. MNXR114376_c, no gene assigned.
- CoA + ATP + (S)-malate <-> (S)-malyl-CoA + ADP + phosphate in the cytosol. MNXR106887_c, no gene assigned.
- (S)-malyl-CoA + H2O <-> H(+) + CoA + (S)-malate in the cytosol. MNXR113939_c, no gene assigned.
- CoA + phaselate <-> caffeoyl-CoA + (S)-malate in the cytosol. MNXR116532_c, no gene assigned.
- spermidine + 3 caffeoyl-CoA <-> 3 H(+) + 3 CoA + N1,N5,N10-Tricaffeoyl spermidine in the cytosol. MNXR116810_c, no gene assigned.
- CO2 + 2,4,6-trihydroxycinnamoyl-CoA + succinate <-> 2-oxoglutarate + O2 + caffeoyl-CoA in the cytosol. MNXR120361_c, no gene assigned.
- CO2 + 4-hydroxy-L-threonine + succinate <-> L-threonine + 2-oxoglutarate + O2 in the cytosol. MNXR118221_c, no gene assigned.
- O-phosphonato-L-homoserine(2-) + H2O <-> L-threonine + phosphate in the cytosol. MNXR104846_c, no gene assigned.
- L-threonine <-> D-threonine in the cytosol. MNXR107011_c, no gene assigned.
- NH4(+) + 2-oxobutanoate <-> D-threonine in the cytosol. MNXR131145_c, no gene assigned.
- diphosphate + L-threonylcarbamoyladenylate + H2O <-> L-threonine + ATP + hydrogencarbonate in the cytosol. MNXR113802_c, no gene assigned.
- L-threonine + Tabtoxinine-beta-lactam <-> Tabtoxin + H2O in the cytosol. MNXR114203_c, no gene assigned.
- L-threonine + Tabtoxinine-beta-lactam + ATP <-> H(+) + Tabtoxin + ADP + phosphate in the cytosol. MNXR114204_c, no gene assigned.
- Tabtoxin <-> Isotabtoxin in the cytosol. MNXR114207_c, no gene assigned.
- NADH + aminoacetone + CO2 <-> L-threonine + NAD(+) in the cytosol. MNXR118582_c, no gene assigned.
- L-threonine + lineolate-L-ornithyl-[acp] + ATP <-> H(+) + CPD-17741 + ADP + phosphate in the cytosol. MNXR120139_c, no gene assigned.
- L-threonine + 2-acetamido-2-deoxy-beta-uronatemannosyl-(beta1->4)-2,3-diacetamido-2,3-dideoxy-alpha-D-uronateglucosyl-(beta1->3)-N-acetyl-alpha-D-glucosaminyl-(C55 omega-saturated dolichyl phosphate) <-> 6-(L-threonyl)-2-acetamido-2-deoxy-beta-uronatemannosyl-(beta1->4)-2,3-diacetamido-2,3-dideoxy-alpha-D-uronateglucosyl-(beta1->3)-N-acetyl-alpha-D-glucosaminyl-(C55 omega-saturated dolichyl phosphate) + H2O in the cytosol. MNXR120200_c, no gene assigned.
- 3 L-threonine + 3 glycine + 6 ATP + 3 2,3-dihydroxybenzoate <-> 3 H(+) + 6 diphosphate + 6 AMP + corynebactin + 3 H2O in the cytosol. MNXR122785_c, no gene assigned.
- diphosphate + L-threonyl-AMP <-> L-threonine + ATP in the cytosol. MNXR122787_c, no gene assigned.
- L-threonine + L-alanine <-> H2O + L-alanyl-L-threonine in the cytosol. MNXR123349_c, no gene assigned.
- L-threonine + ATP + AMP 3'-end residue <-> H(+) + diphosphate + AMP + 3'-(L-threonyl)adenylyl group in the cytosol. MNXR126209_c, no gene assigned.
- L-threonine + NAD(+) <-> H(+) + NADH + 2-amino-3-oxobutanoate in the cytosol. MNXR133212_c, no gene assigned.
- CoA + 2-amino-3-oxobutanoate <-> acetyl-CoA + glycine in the cytosol. MNXR133762_c, no gene assigned.
- CoA + (9Z,11E)-tetradeca-9,11-dien-1-yl acetate <-> acetyl-CoA + (9Z,11E)-tetradeca-9,11-dien-1-ol in the cytosol. MNXR120182_c, no gene assigned.
- CoA + (11Z)-tetradecen-1-yl acetate <-> acetyl-CoA + (11Z)-tetradecenol in the cytosol. MNXR120185_c, no gene assigned.
- CoA + (9Z)-tetradecen-1-yl acetate <-> acetyl-CoA + (9Z)-tetradecenol in the cytosol. MNXR120187_c, no gene assigned.
- CoA + (11E)-tetradecen-1-yl acetate <-> acetyl-CoA + (11E)-tetradecenol in the cytosol. MNXR120189_c, no gene assigned.
- (9Z)-tetradecenoyl-CoA + acetyl-CoA <-> CoA + 3-oxo-(11Z)-hexadecenoyl-CoA in the cytosol. MNXR120193_c, no gene assigned.
- (11Z)-(S)-3-hydroxyhexadec-11-enoyl-CoA + NAD(+) <-> H(+) + NADH + 3-oxo-(11Z)-hexadecenoyl-CoA in the cytosol. MNXR120192_c, no gene assigned.
- tetradecan-1-yl acetate + CoA <-> acetyl-CoA + tetradecan-1-ol in the cytosol. MNXR120195_c, no gene assigned.
- CoA + tryptoquialanine <-> tryptoquialanol + acetyl-CoA in the cytosol. MNXR120219_c, no gene assigned.
- tryptoquialanol + NADP(+) <-> H(+) + tryptoquialanone + NADPH in the cytosol. MNXR120218_c, no gene assigned.
- tryptoquialanone + H2O + NADP(+) <-> H(+) + deoxynortryptoquialanone + O2 + NADPH in the cytosol. MNXR120217_c, no gene assigned.
- deoxynortryptoquialanone + H2O <-> H(+) + (2R)-3-[(9S, 9aR)-9-hydroxy-2,2-dimethyl-3-oxo-1H, 2H, 3H, 9H, 9aH-imidazolidino[1,2-a] indol-9-yl]-2-(2-acetyl-4-oxo-3,4-dihydroquinazolin-3-yl) propanoate in the cytosol. MNXR120216_c, no gene assigned.
- (2R)-3-[(9S, 9aR)-9-hydroxy-2,2-dimethyl-3-oxo-1H, 2H, 3H, 9H, 9aH-imidazolidino[1,2-a] indol-9-yl]-2-(2-acetyl-4-oxo-3,4-dihydroquinazolin-3-yl) propanoate + NH4(+) + NADP(+) <-> H(+) + 15,15-dimethyl-2-epi-fumiquinazoline A + O2 + NADPH in the cytosol. MNXR120215_c, no gene assigned.
- CoA + dTDP-4-acetyl-D-ravidosamine <-> acetyl-CoA + dTDP-D-ravidosamine in the cytosol. MNXR120427_c, no gene assigned.
- CoA + isotrichodermin <-> isotrichodermol + acetyl-CoA in the cytosol. MNXR120600_c, no gene assigned.
- isotrichodermol + 2 H2O <-> trichotriol in the cytosol. MNXR120599_c, no gene assigned.
- isotrichotriol + H2O <-> trichotriol in the cytosol. MNXR120598_c, no gene assigned.
- CoA + calonectrin <-> 15-decalonectrin + acetyl-CoA in the cytosol. MNXR120602_c, no gene assigned.
- 15-decalonectrin + H2O + NADP(+) <-> H(+) + isotrichodermin + O2 + NADPH in the cytosol. MNXR120601_c, no gene assigned.
- CoA + 3,4,15-triacetoxyscirpenol <-> 3,15-diacetoxyscirpenol + acetyl-CoA in the cytosol. MNXR120604_c, no gene assigned.
- 3,15-diacetoxyscirpenol + H2O + NADP(+) <-> H(+) + calonectrin + O2 + NADPH in the cytosol. MNXR120603_c, no gene assigned.
- 7,8-dihydroxycalonectrin + 2 H2O + 2 NADP(+) <-> 2 H(+) + calonectrin + 2 O2 + 2 NADPH in the cytosol. MNXR120608_c, no gene assigned.
- CoA + 3,4,15-triacetylnivalenol <-> 3,15-diacetylnivalenol + acetyl-CoA in the cytosol. MNXR120617_c, no gene assigned.
- 3,15-diacetylnivalenol + H2O + NADP(+) <-> H(+) + 3,15-acetyldeoxynivalenol + O2 + NADPH in the cytosol. MNXR120616_c, no gene assigned.
- 3,15-acetyldeoxynivalenol + H2O <-> H(+) + 3-acetyldeoxynivalenol + acetate in the cytosol. MNXR120610_c, no gene assigned.
- H(+) + O-ureido-L-serine + acetate <-> O-acetyl-L-serine + hydroxyurea in the cytosol. MNXR113800_c, no gene assigned.
- isoxazolin-5-one + O-acetyl-L-serine <-> H(+) + 3-(5-oxoisoxazolin-2-yl)-L-alanine + acetate in the cytosol. MNXR114154_c, no gene assigned.
- isoxazolin-5-one + O-acetyl-L-serine <-> H(+) + 3-(5-oxoisoxazolin-4-yl)-L-alanine + acetate in the cytosol. MNXR114155_c, no gene assigned.
- bacteriohopanetetrol glucosamine + acetate <-> Bacteriohopanetetrol-acetylglucosamine + H2O in the cytosol. MNXR114417_c, no gene assigned.
- acetate + 6'''-hydroxyparomomycin <-> H2O + 2'''-acetyl-6'''-hydroxyparomomycin in the cytosol. MNXR114581_c, no gene assigned.
- H(+) + acetate + 13-sophorosyloxydocosanoic acid <-> H2O + 13-[O(2')-beta-D-glucopyranosyl-beta-D-glucopyranosyloxy]docosanoate O(6'')-acetate in the cytosol. MNXR115838_c, no gene assigned.
- H(+) + acetate + 13-[O(2')-beta-D-glucopyranosyl-beta-D-glucopyranosyloxy]docosanoate O(6'')-acetate <-> H2O + 13-sophorosyloxydocosanoate 6',6''-diacetate in the cytosol. MNXR115839_c, no gene assigned.
- Hg(2+) + benzene + acetate <-> H(+) + phenylmercury acetate in the cytosol. MNXR116239_c, no gene assigned.
- N,N'-diacetylchitobiose + H2O <-> acetate + 2-acetamido-4-O-(2-amino-2-deoxy-beta-D-glucopyranosyl)-2-deoxy-D-glucose in the cytosol. MNXR117621_c, no gene assigned.
- beta-D-glucosaminyl-(1->4)-D-glucosamine + acetate <-> H2O + N-acetyl-beta-D-glucosaminyl-(1->4)-D-glucosamine in the cytosol. MNXR117666_c, no gene assigned.
- phenethyl acetate + H2O <-> H(+) + 2-phenylethanol + acetate in the cytosol. MNXR118159_c, no gene assigned.
- 2-phenylethyl beta-D-glucopyranoside + H2O <-> 2-phenylethanol + D-glucose in the cytosol. MNXR118158_c, no gene assigned.
- H(+) + 2-phenylethyl beta-D-glucopyranoside + UDP <-> 2-phenylethanol + UDP-D-glucose in the cytosol. MNXR143864_c, no gene assigned.
- 2 H(+) + UMP + D-glucopyranose 1-phosphate(2-) <-> H2O + UDP-D-glucose in the cytosol. MNXR143430_c, no gene assigned.
- H(+) + UDP + alpha,alpha-trehalose 6-phosphate <-> alpha-D-glucose 6-phosphate + UDP-D-glucose in the cytosol. MNXR143433_c, no gene assigned.
- alpha-D-glucose 1,6-bisphosphate + H2O <-> alpha-D-glucose 6-phosphate + phosphate in the cytosol. MNXR131966_c, no gene assigned.
- alpha-D-galactose 1-phosphate + UDP-D-glucose <-> D-glucopyranose 1-phosphate(2-) + UDP-alpha-D-galactose in the cytosol. MNXR143436_c, no gene assigned.
- alpha-maltotriose + D-glucopyranose 1-phosphate(2-) <-> alpha-maltotetraose + phosphate in the cytosol. MNXR123211_c, no gene assigned.
- beta-D-glucose + alpha-maltotetraose <-> alpha-maltotriose + beta-maltose in the cytosol. MNXR126403_c, no gene assigned.
- maltose + alpha-D-glucose <-> H2O + alpha-maltotriose in the cytosol. MNXR124217_c, no gene assigned.
- H2O + alpha-maltotriose <-> beta-maltose + alpha-D-glucose in the cytosol. MNXR126324_c, no gene assigned.
- maltose <-> beta-maltose in the cytosol. MNXR110989_c, no gene assigned.
- beta-D-glucose + alpha-maltohexaose <-> alpha-maltopentaose + beta-maltose in the cytosol. MNXR126405_c, no gene assigned.
- alpha-maltopentaose + H2O <-> alpha-maltotetraose + alpha-D-glucose in the cytosol. MNXR126408_c, no gene assigned.
- H2O + alpha-maltotetraose <-> alpha-maltotriose + alpha-D-glucose in the cytosol. MNXR126407_c, no gene assigned.
- beta-D-glucose + maltose <-> H2O + alpha-maltotriose in the cytosol. MNXR129513_c, no gene assigned.
- beta-D-glucose + alpha-maltotriose <-> H2O + alpha-maltotetraose in the cytosol. MNXR129539_c, no gene assigned.
- beta-D-glucose + alpha-maltotetraose <-> alpha-maltopentaose + H2O in the cytosol. MNXR129528_c, no gene assigned.
- alpha-maltohexaose + H2O <-> alpha-maltopentaose + alpha-D-glucose in the cytosol. MNXR126409_c, no gene assigned.
- beta-D-glucose + alpha-maltopentaose <-> alpha-maltohexaose + H2O in the cytosol. MNXR129522_c, no gene assigned.
- alpha-maltohexaose <-> Maltotetraosyltrehalose in the cytosol. MNXR101713_c, no gene assigned.
- beta-D-glucose + alpha-maltoheptaose <-> alpha-maltohexaose + beta-maltose in the cytosol. MNXR126406_c, no gene assigned.
- alpha-maltohexaose + alpha-D-glucose <-> H2O + alpha-maltoheptaose in the cytosol. MNXR126410_c, no gene assigned.
- alpha-maltohexaose + D-glucopyranose 1-phosphate(2-) <-> alpha-maltoheptaose + phosphate in the cytosol. MNXR126411_c, no gene assigned.
- alpha-maltohexaose + alpha-D-glucose <-> H2O + maltoheptaose in the cytosol. MNXR130863_c, no gene assigned.
- alpha-maltopentaose + beta-maltose <-> H2O + maltoheptaose in the cytosol. MNXR132340_c, no gene assigned.
- alpha-maltohexaose + H2O <-> alpha-maltotetraose + beta-maltose in the cytosol. MNXR132339_c, no gene assigned.
- H(+) + alpha-maltotetraose + ADP <-> alpha-maltotriose + ADP-alpha-D-glucose in the cytosol. MNXR132476_c, no gene assigned.
- alpha-maltopentaose + H2O <-> alpha-maltotriose + beta-maltose in the cytosol. MNXR132338_c, no gene assigned.
- alpha-maltohexaose <-> amylose in the cytosol. MNXR135722_c, no gene assigned.
- 5 maltose <-> 5 D-glucose + amylose in the cytosol. MNXR135407_c, no gene assigned.
- oleandomycin(1+) + D-glucose <-> H2O + glucosyl-oleandomycin in the cytosol. MNXR117808_c, no gene assigned.
- H(+) + UDP + glucosyl-oleandomycin <-> oleandomycin(1+) + UDP-D-glucose in the cytosol. MNXR143838_c, no gene assigned.
- H(+) + oleandomycin 2'-O-phosphate(1-) + ADP <-> oleandomycin(1+) + ATP in the cytosol. MNXR108417_c, no gene assigned.
- H2O + UDP-4-dehydro-6-deoxy-alpha-D-glucose <-> UDP-D-glucose in the cytosol. MNXR143458_c, no gene assigned.
- D-fructofuranose 6-phosphate + UDP-D-glucose <-> H(+) + sucrose 6(F)-phosphate + UDP in the cytosol. MNXR143459_c, no gene assigned.
- H(+) + sucrose 6(F)-phosphate + UDP <-> UDP-D-glucose + keto-D-fructose 6-phosphate in the cytosol. MNXR144476_c, no gene assigned.
- D-fructose + UDP-D-glucose <-> H(+) + sucrose + UDP in the cytosol. MNXR143460_c, no gene assigned.
- 2 sucrose <-> D-glucose + 6-kestotriose in the cytosol. MNXR121348_c, no gene assigned.
- H2O + daphnin <-> D-glucose + 7,8-dihydroxycoumarin in the cytosol. MNXR118093_c, no gene assigned.
- H2O + daphnetin-8-glucoside <-> D-glucose + 7,8-dihydroxycoumarin in the cytosol. MNXR118094_c, no gene assigned.
- H2O + Cichoriin <-> D-glucose + esculetin in the cytosol. MNXR118101_c, no gene assigned.
- H2O + esculin <-> D-glucose + esculetin in the cytosol. MNXR118105_c, no gene assigned.
- quercetin 3,4'-di-O-beta-D-glucoside + H2O <-> quercetin 4'-O-beta-D-glucopyranoside + D-glucose in the cytosol. MNXR118297_c, no gene assigned.
- H(+) + quercetin 4'-O-beta-D-glucopyranoside + UDP <-> quercetin + UDP-D-glucose in the cytosol. MNXR143789_c, no gene assigned.
- H(+) + O2 + NADPH + quercetin <-> H2O + NADP(+) + quercetagetin in the cytosol. MNXR118388_c, no gene assigned.
- GDP-beta-L-colitose + NADP(+) <-> H(+) + GDP-4-dehydro-3,6-dideoxy-alpha-D-mannose + NADPH in the cytosol. MNXR113763_c, no gene assigned.
- GDP-beta-L-colitose + NAD(+) <-> H(+) + NADH + GDP-4-dehydro-3,6-dideoxy-alpha-D-mannose in the cytosol. MNXR113762_c, no gene assigned.
- GDP-4-dehydro-3,6-dideoxy-alpha-D-mannose + NH4(+) <-> 2-GDP-(2S,3S,6R)-3-hydroxy-5-imino-6-methyloxane + H2O in the cytosol. MNXR119221_c, no gene assigned.